Fatty acid degradation in Methylobacterium extorquens (strain CM4 / NCIMB 13688)
Subsystem of Path2Models BMID000000140590, a genome-scale metabolic model of Methylobacterium extorquens (strain CM4 / NCIMB 13688). It holds 29 reactions and 11 genes.
The model assigns no subsystems; reactions are grouped by the KEGG pathway of their KEGG reaction, so a group may be only a fragment of its pathway. Arrows are two-way because the pipeline did not curate directions.

- H2O + crotonoyl-CoA(4-) <-> (S)-3-hydroxybutanoyl-CoA(4-) in the intracellular. (S)-3-Hydroxybutanoyl-CoA hydro-lyase (EC 4.2.1.-, 4.2.1.116, 4.2.1.17, 4.2.1.55), encoded by Mchl_3565 or Mchl_4607.
- H(+) + NADH(2-) + acetoacetyl-CoA(4-) <-> (S)-3-hydroxybutanoyl-CoA(4-) + NAD(+) in the intracellular. (S)-3-Hydroxybutanoyl-CoA:NAD+ oxidoreductase (EC 1.1.1.157, 1.1.1.211, 1.1.1.35), encoded by Mchl_3565 or Mchl_1824.
- (R)-3-hydroxybutanoyl-CoA(4-) <-> (S)-3-hydroxybutanoyl-CoA(4-) in the intracellular. (S)-3-Hydroxybutanoyl-CoA 3-epimerase (EC 5.1.2.3), encoded by Mchl_3565.
- H(+) + NADH(2-) + 3-oxohexanoyl-CoA <-> (S)-3-hydroxyhexanoyl-CoA + NAD(+) in the intracellular. (S)-hydroxyhexanoyl-CoA:NAD+ oxidoreductase (EC 1.1.1.211, 1.1.1.35), encoded by Mchl_3565.
- H2O + trans-hex-2-enoyl-CoA <-> (S)-3-hydroxyhexanoyl-CoA in the intracellular. (S)-Hydroxyhexanoyl-CoA hydro-lyase (EC 4.2.1.-, 4.2.1.17, 4.2.1.74), encoded by Mchl_3565 or Mchl_4607.
- H(+) + NADH(2-) + 3-oxooctanoyl-CoA <-> (S)-3-hydroxyoctanoyl-CoA + NAD(+) in the intracellular. (S)-hydroxyoctanoyl-CoA:NAD+ oxidoreductase (EC 1.1.1.211, 1.1.1.35), encoded by Mchl_3565.
- H2O + trans-oct-2-enoyl-CoA <-> (S)-3-hydroxyoctanoyl-CoA in the intracellular. (S)-Hydroxyoctanoyl-CoA hydro-lyase (EC 4.2.1.17, 4.2.1.74), encoded by Mchl_3565 or Mchl_4607.
- H(+) + NADH(2-) + 3-oxodecanoyl-CoA <-> (S)-3-hydroxydecanoyl-CoA + NAD(+) in the intracellular. (S)-hydroxydecanoyl-CoA:NAD+ oxidoreductase (EC 1.1.1.211, 1.1.1.35), encoded by Mchl_3565.
- H2O + trans-dec-2-enoyl-CoA <-> (S)-3-hydroxydecanoyl-CoA in the intracellular. (S)-Hydroxydecanoyl-CoA hydro-lyase (EC 4.2.1.17, 4.2.1.74), encoded by Mchl_3565 or Mchl_4607.
- H(+) + 2 a reduced rubredoxin + NAD(+) <-> NADH(2-) + 2 an oxidized rubredoxin in the intracellular. rubredoxin:NAD+ oxidoreductase (EC 1.18.1.1, 1.18.1.3, 1.18.1.4), encoded by Mchl_1308 or Mchl_0941.
- H(+) + NADH(2-) + 3-oxolauroyl-CoA <-> (S)-3-hydroxylauroyl-CoA + NAD(+) in the intracellular. (S)-3-hydroxydodecanoyl-CoA:NAD+ oxidoreductase (EC 1.1.1.211, 1.1.1.35), encoded by Mchl_3565.
- H2O + trans-dodec-2-enoyl-CoA(4-) <-> (S)-3-hydroxylauroyl-CoA in the intracellular. (S)-3-Hydroxydodecanoyl-CoA hydro-lyase (EC 4.2.1.17, 4.2.1.74), encoded by Mchl_3565 or Mchl_4607.
- H(+) + NADH(2-) + 3-oxotetradecanoyl-CoA <-> (S)-3-hydroxytetradecanoyl-CoA + NAD(+) in the intracellular. (S)-3-Hydroxytetradecanoyl-CoA:NAD+ oxidoreductase (EC 1.1.1.211, 1.1.1.35), encoded by Mchl_3565.
- H2O + trans-tetradec-2-enoyl-CoA <-> (S)-3-hydroxytetradecanoyl-CoA in the intracellular. (S)-3-Hydroxytetradecanoyl-CoA hydro-lyase (EC 4.2.1.17, 4.2.1.74), encoded by Mchl_3565 or Mchl_4607.
- H2O + aldehyde + NAD(+) <-> 2 H(+) + NADH(2-) + fatty acid anion in the intracellular. Aldehyde:NAD+ oxidoreductase (EC 1.2.1.3, 1.2.1.5), encoded by Mchl_3732.
- H(+) + NADH(2-) + 3-oxopalmitoyl-CoA(4-) <-> NAD(+) + (S)-3-hydroxypalmitoyl-CoA in the intracellular. (S)-3-Hydroxyhexadecanoyl-CoA:NAD+ oxidoreductase (EC 1.1.1.211, 1.1.1.35), encoded by Mchl_3565.
- H2O + (E)-hexadec-2-enoyl-CoA <-> (S)-3-hydroxypalmitoyl-CoA in the intracellular. (S)-3-Hydroxyhexadecanoyl-CoA hydro-lyase (EC 4.2.1.17, 4.2.1.74), encoded by Mchl_3565 or Mchl_4607.
- H(+) + crotonoyl-CoA(4-) + FADH2 <-> H(+) + butanoyl-CoA + FAD in the intracellular. Butanoyl-CoA:oxygen 2-oxidoreductase (EC 1.3.3.6, 1.3.8.1, 1.3.8.7, 1.3.99.-, 1.3.99.2, 1.3.99.3), encoded by Mchl_5058.
- CoA + 3-oxohexanoyl-CoA <-> acetyl-CoA(4-) + butanoyl-CoA in the intracellular. butanoyl-CoA:acetyl-CoA C-butanoyltransferase (EC 2.3.1.155, 2.3.1.16, 2.3.1.9), encoded by Mchl_3568 or Mchl_3777.
- CoA + acetoacetyl-CoA(4-) <-> 2 acetyl-CoA(4-) in the intracellular. Acetyl-CoA:acetyl-CoA C-acetyltransferase (EC 2.3.1.16, 2.3.1.9), encoded by Mchl_3568 or Mchl_3777.
- ATP + oleate + holo-[acyl-carrier protein] <-> diphosphate(3-) + AMP + acyl-[acyl-carrier protein] in the intracellular. Long-chain-fatty-acid:[acyl-carrier-protein] ligase (AMP-forming) (EC 6.2.1.20), encoded by Mchl_1780.
- diphosphate(3-) + AMP + palmitoyl-CoA <-> palmitate + CoA + ATP in the intracellular. Palmitate:CoA ligase (AMP-forming) (EC 6.2.1.12, 6.2.1.3), encoded by Mchl_3946.
- trans,cis-Lauro-2,6-dienoyl-CoA <-> cis,cis-3,6-Dodecadienoyl-CoA in the intracellular. cis,cis-3,6-Dodecadienoyl-CoA delta3-cis-delta2-trans-isomerase (EC 5.3.3.8), encoded by Mchl_3565.
- H(+) + FADH2 + trans-hex-2-enoyl-CoA <-> H(+) + hexanoyl-CoA + FAD in the intracellular. Hexanoyl-CoA:(acceptor) 2,3-oxidoreductase (EC 1.3.3.6, 1.3.8.1, 1.3.8.7, 1.3.8.8, 1.3.99.-, 1.3.99.13, 1.3.99.2, 1.3.99.3), encoded by Mchl_5058.
- H(+) + octanoyl-CoA(4-) + FAD <-> H(+) + FADH2 + trans-oct-2-enoyl-CoA in the intracellular. Octanoyl-CoA:oxygen 2-oxidoreductase (EC 1.3.3.6, 1.3.8.7, 1.3.8.8, 1.3.99.-, 1.3.99.13, 1.3.99.3), encoded by Mchl_5058.
- H(+) + FADH2 + trans-dec-2-enoyl-CoA <-> H(+) + decanoyl-CoA + FAD in the intracellular. Decanoyl-CoA:(acceptor) 2,3-oxidoreductase (EC 1.3.3.6, 1.3.8.7, 1.3.8.8, 1.3.99.-, 1.3.99.13, 1.3.99.3), encoded by Mchl_5058.
- H(+) + lauroyl-CoA(4-) + FAD <-> H(+) + FADH2 + trans-dodec-2-enoyl-CoA(4-) in the intracellular. Lauroyl-CoA:(acceptor) 2,3-oxidoreductase (EC 1.3.3.6, 1.3.8.7, 1.3.8.8, 1.3.99.-, 1.3.99.13, 1.3.99.3), encoded by Mchl_5058.
- H(+) + myristoyl-CoA(4-) + FAD <-> H(+) + FADH2 + trans-tetradec-2-enoyl-CoA in the intracellular. Tetradecanoyl-CoA:(acceptor) 2,3-oxidoreductase (EC 1.3.3.6, 1.3.8.7, 1.3.8.8, 1.3.8.9, 1.3.99.-, 1.3.99.13, 1.3.99.3), encoded by Mchl_5058.
- H(+) + palmitoyl-CoA + FAD <-> H(+) + FADH2 + (E)-hexadec-2-enoyl-CoA in the intracellular. Palmitoyl-CoA:oxygen 2-oxidoreductase (EC 1.3.3.6, 1.3.8.7, 1.3.8.8, 1.3.8.9, 1.3.99.-, 1.3.99.13, 1.3.99.3), encoded by Mchl_5058.